De Novo Triacylglycerol Biosynthesis TG(21:0/i-17:0/16:0) (PW143528)

Organism: Mus musculus
Category: Metabolic
Propagated by homology from PW036715

Reactions among these elements
1. Dihydroxyacetone phosphate + NADH => Glycerol 3-phosphate + NAD; catalysed by Glycerol-3-phosphate dehydrogenase [NAD(+)], cytoplasmic (Gpd1)
2. Heneicosanoyl-CoA + Glycerol 3-phosphate => Coenzyme A + LysoPA(21:0/0:0); catalysed by Glycerol-3-phosphate acyltransferase (Gpam)
3. LysoPA(21:0/0:0) + Isoheptadecanoyl-CoA => Coenzyme A + PA(21:0/i-17:0); catalysed by 1-Acyl-sn-glycerol-3-phosphate acyltransferase (Agpat2)
4. PA(21:0/i-17:0) + Water => DG(21:0/i-17:0/0:0) + Phosphate; catalysed by Phosphatidate phosphatase (Lpin1)

Proteins
Glycerol-3-phosphate dehydrogenase [NAD(+)], cytoplasmic (Gpd1, P13707); Glycerol-3-phosphate dehydrogenase [NAD(+)], cytoplasmic (Gpd1, Q5DTS5); Glycerol-3-phosphate acyltransferase; 1-acyl-sn-glycerol-3-phosphate acyltransferase

Genes in the diagram
Gpam, Agpat1, Lpin1, Dgat1

Metabolites
Coenzyme A; DG(21:0/i-17:0/0:0); Dihydroxyacetone phosphate; Glycerol 3-phosphate; Heneicosanoyl-CoA; Hydrogen Ion; Isoheptadecanoyl-CoA; LysoPA(21:0/0:0); NAD; NADH; PA(21:0/i-17:0); Phosphate; TG(21:0/i-17:0/16:0); Water

Description
A triglyceride (TG, triacylglycerol, TAG, or triacylglyceride) is an ester derived from glycerol and three fatty acids. Triglycerides are the main constituents of body fat in humans and other animals, as well as vegetable fat. They are also present in the blood to enable the bidirectional transference of adipose fat and blood glucose from the liver, and are a major component of human skin oils. (Wikipedia) De novo biosynthesis of triglycerides is also known as the phosphatidic acid pathway, and it is mainly associated with the liver and adipose tissue. All membrane-localized enzymes are coloured dark green in the image. First, dihydroxyacetone phosphate (or glycerone phosphate) from glycolysis is used by the cytosolic enzyme glycerol-3-phosphate dehydrogenase [NAD(+)] to synthesize sn-glycerol 3-phosphate. Second, the mitochondrial outer membrane enzyme glycerol-3-phosphate acyltransferase esterifies an acyl-group to the sn-1 position of sn-glycerol 3-phosphate to form 1-acyl-sn-glycerol 3-phosphate (lysophosphatidic acid or LPA). The next three steps are localized to the endoplasmic reticulum membrane. The enzyme 1-acyl-sn-glycerol-3-phosphate acyltransferase converts LPA into phosphatidic acid (1,2-diacyl-sn-glycerol 3-phosphate) by esterifying an acyl-group to the sn-2 position of the glycerol backbone. Next, magnesium-dependent phosphatidate phosphatase catalyzes the conversion of phosphatidic acid into diacylglycerol. Last, the enzyme diacylglycerol O-acyltransferase synthesizes triacylglycerol from diacylglycerol and a fatty acyl-CoA.